One subsystem of AGORA2 Cutibacterium acnes HL096PA1, a genome-scale metabolic model of Cutibacterium acnes HL096PA1, version 2.01: 15 reactions and 23 genes.

1. Hexosaminidase, EC 3.2.1.52
   N,N-diacetylchitobiose + H2O ⇌ 2 N-acetyl-D-glucosamine  (cytosol)
   Genes: WP_002520278.1 or PAGK_RS02985 or PAGK_RS10760 or PAGK_RS03800

2. CDPglucose 4,6-hydro-lyase, EC 4.2.1.45
   CDPglucose → CDP-4-dehydro-6-deoxy-D-glucose + H2O  (cytosol)
   Genes: PAGK_RS10765 or WP_002519713.1

3. UDPglucosamine 4-epimerase
   UDP-glucosamine ⇌ UDP-galactosamine  (cytosol)
   Genes: PAGK_RS00330

4. UDP-N-Acetylglucosamine Diphosphorylase, EC 2.7.7.23
   N-Acetyl-D-glucosamine 1-phosphate + H+ + UTP → Diphosphate + UDP-N-acetyl-alpha-D-glucosamine(2-)  (cytosol)
   Genes: 1134454.3.1342_5_4.peg or 1134454.3.600_5_4.peg

5. UDP-N-acetylglucosamine 2-epimerase, EC 5.1.3.14
   UDP-N-acetyl-alpha-D-glucosamine(2-) ⇌ UDP-N-acetyl-D-mannosamine  (cytosol)
   Genes: PAGK_RS00795

6. beta-1,4-N-acetylmannosaminyltransferase, EC 2.4.1.187
   UDP-N-acetyl-D-mannosamine + Undecaprenyl diphospho N-acetyl-glucosamine ⇌ N-Acetyl-beta-D-mannosaminyl-1,4-N-acetyl-D- glucosaminyldiphosphoundecaprenol + H+ + UDP  (cytosol)

7. UDP-N-acetyl-D-glucosamine 2-epimerase (Hydrolysis), EC 3.2.1.183, 5.1.3.14, 5.1.3.7
   H2O + UDP-N-acetyl-alpha-D-glucosamine(2-) ⇌ N-acetyl-D-mannosamine + H+ + UDP  (cytosol)
   Genes: PAGK_RS00795

8. N-Acetyl-D-Mannosamine Kinase, EC 2.7.1.60
   N-acetyl-D-mannosamine + ATP → N-acetyl-D-mannosamine 6-phosphate(2-) + ADP + H+  (cytosol)
   Genes: PAGK_RS00415

9. N-acetylmannosamine 6-phosphate epimerase, EC 5.1.3.9
   N-acetyl-D-mannosamine 6-phosphate(2-) ⇌ N-acetyl-D-glucosamine 6-phosphate(2-)  (cytosol)
   Genes: PAGK_RS01685 or WP_002516270.1 or PAGK_RS09985 or WP_002517172.1

10. N-Acetylglucosamine-6-Phosphate Deacetylase, EC 3.5.1.25
   N-acetyl-D-glucosamine 6-phosphate(2-) + H2O → Acetate + D-Glucosamine 6-phosphate  (cytosol)
   Genes: PAGK_RS02585 or WP_002516723.1

11. Glucosamine-6-Phosphate Deaminase, EC 3.5.99.6
   D-Glucosamine 6-phosphate + H2O → D-Fructose 6-phosphate + Ammonium  (cytosol)
   Genes: PAGK_RS02545 or WP_002520064.1

12. Glutamine-Fructose-6-Phosphate Transaminase, EC 2.6.1.16
   D-Fructose 6-phosphate + L-glutamine → D-Glucosamine 6-phosphate + L-glutamate  (cytosol)
   Genes: 1134454.3.1884.peg

13. N-Acetyl-D-mannosamine 6-phosphate hydrolase
   N-acetyl-D-mannosamine + phosphate ⇌ N-acetyl-D-mannosamine 6-phosphate(2-) + H2O  (cytosol)
   Genes: WP_032496928.1

14. UDP-N-Acetylglucosamine 4-Epimerase, EC 5.1.3.7
   UDP-N-acetyl-alpha-D-glucosamine(2-) ⇌ UDP-N-acetyl-D-galactosamine(2-)  (cytosol)
   Genes: PAGK_RS00330

15. UDP-N-acetylglucosamine 1-carboxyvinyltransferase (EC 2.5.1.7)
   Phosphoenolpyruvate + UDP-N-acetyl-alpha-D-glucosamine(2-) ⇌ phosphate + UDP-N-acetyl-3-O-(1-carboxyvinyl)-D-glucosamine  (cytosol)
   Genes: PAGK_RS04895 or WP_002516796.1

Genes: PAGK_RS02585, WP_002516723.1, WP_002520278.1, PAGK_RS02985, PAGK_RS10760, PAGK_RS03800, PAGK_RS01685, WP_002516270.1, PAGK_RS09985, WP_002517172.1, PAGK_RS00415, WP_032496928.1, PAGK_RS10765, WP_002519713.1, PAGK_RS00330, PAGK_RS02545, WP_002520064.1, 1134454.3.1884.peg, PAGK_RS00795, PAGK_RS04895, WP_002516796.1, 1134454.3.1342_5_4.peg, 1134454.3.600_5_4.peg

Subsystem: Aminosugar metabolism